Glycerophospholipid metabolism in an organism or community that the file does not name
Subsystem of SRR9222132.asm1 (Gibbons-Lab/2021_microbiome_course_data), a genome-scale metabolic model of an organism or community that the file does not name. It holds 99 reactions and 13 genes.
The model file names no subsystems; reactions are grouped by the subsystem or pathway that their identifiers have in BiGG, VMH, KEGG or MetaCyc, so a group may be only a fragment of its pathway.

- 2-Acyl-sn-glycero-3-phosphoethanolamine (n-C16:0) + ATP + Hexadecanoate (n-C16:0) -> AMP + Phosphatidylethanolamine (dihexadecanoyl, n-C16:0) + Diphosphate in the cytosol. 2-acyl-glycerophospho-ethanolamine acyltransferase (n-C16:0) (EC 2.3.1.40), encoded by k141_11_62.
- 2-Acyl-sn-glycero-3-phosphoethanolamine (n-C18:0) + ATP + Octadecanoate (n-C18:0) -> AMP + Phosphatidylethanolamine (dioctadecanoyl, n-C18:0) + Diphosphate in the cytosol. 2-acyl-glycerophospho-ethanolamine acyltransferase (n-C18:0) (EC 2.3.1.40), encoded by k141_11_62.
- 2-Acyl-sn-glycero-3-phosphoethanolamine (n-C18:1) + ATP + Octadecenoate (n-C18:1) -> AMP + Phosphatidylethanolamine (dioctadec-11-enoyl, n-C18:1) + Diphosphate in the cytosol. 2-acyl-glycerophospho-ethanolamine acyltransferase (n-C18:1), encoded by k141_11_62.
- 2-Acyl-sn-glycero-3-phosphoglycerol (n-C14:0) + ATP + Tetradecanoate (n-C14:0) -> AMP + Phosphatidylglycerol (ditetradecanoyl, n-C14:0) + Diphosphate in the cytosol. 2-acyl-glycerophospho-glycerol acyltransferase (n-C14:0), encoded by k141_11_62.
- 2-Acyl-sn-glycero-3-phosphoglycerol (n-C18:0) + ATP + Octadecanoate (n-C18:0) -> AMP + Phosphatidylglycerol (dioctadecanoyl, n-C18:0) + Diphosphate in the cytosol. 2-acyl-glycerophospho-glycerol acyltransferase (n-C18:0), encoded by k141_11_62.
- 2-Acyl-sn-glycero-3-phosphoglycerol (n-C18:1) + ATP + Octadecenoate (n-C18:1) -> AMP + Phosphatidylglycerol (dioctadec-11-enoyl, n-C18:1) + Diphosphate in the cytosol. 2-acyl-glycerophospho-glycerol acyltransferase (n-C18:1), encoded by k141_11_62.
- Dodecanoyl-ACP (n-C12:0ACP) + H+ + Phosphate -> Acyl carrier protein + Dodecanoly-phosphate (n-C12:0) in the cytosol. Acyl-(acyl carrier protein):phosphate acyltransferase (C12:0), encoded by k141_87_7 or (k141_87_7 and k141_87_8).
- Dodecanoly-phosphate (n-C12:0) + Glycerol 3-phosphate -> 1-dodecanoyl-sn-glycerol 3-phosphate + H+ + Phosphate in the cytosol. Acyl-phosphate:glycerol-3-phosphate acyltransferase (C12:0), encoded by k141_112_56.
- 1-dodecanoyl-sn-glycerol 3-phosphate + Dodecanoyl-ACP (n-C12:0ACP) -> Acyl carrier protein + 1,2-didodecanoyl-sn-glycerol 3-phosphate in the cytosol. 1-tetradecanoyl-sn-glycerol 3-phosphate O-acyltransferase (n-C12:0) (EC 2.3.1.51), no gene assigned.
- CTP + H+ + 1,2-didodecanoyl-sn-glycerol 3-phosphate -> CDP-1,2-didodecanoylglycerol + Diphosphate in the cytosol. CDP-diacylglycerol synthetase (n-C12:0) (EC 2.7.7.41), encoded by k141_72_149.
- CDP-1,2-didodecanoylglycerol + Glycerol 3-phosphate -> CMP + H+ + Phosphatidylglycerophosphate (didodecanoyl, n-C12:0) in the cytosol. Phosphatidylglycerol synthase (n-C12:0) (EC 2.7.8.5), encoded by k141_75_169.
- H2O + 1,2-didodecanoyl-sn-glycerol 3-phosphate -> 1,2-Diacyl-sn-glycerol (didodecanoyl, n-C12:0) + Phosphate in the cytosol. Phosphatidate phosphatase (n-C12:0), no gene assigned.
- 1,2-Diacyl-sn-glycerol (didodecanoyl, n-C12:0) + ATP -> ADP + H+ + 1,2-didodecanoyl-sn-glycerol 3-phosphate in the cytosol. Diacylglycerol kinase (n-C12:0), encoded by k141_112_84.
- Dodecanoly-phosphate (n-C12:0) + H2O -> Dodecanoate (n-C12:0) + 2 H+ + Phosphate in the cytosol. Acylphosphatase (C12:0), encoded by k141_72_104.
- 2-Acyl-sn-glycero-3-phosphoethanolamine (n-C12:0) + ATP + Dodecanoate (n-C12:0) -> AMP + Phosphatidylethanolamine (didodecanoyl, n-C12:0) + Diphosphate in the cytosol. 2-acyl-glycerophospho-ethanolamine acyltransferase (n-C12:0), encoded by k141_11_62.
- 2-Acyl-sn-glycero-3-phosphoglycerol (n-C12:0) + ATP + Dodecanoate (n-C12:0) -> AMP + Phosphatidylglycerol (didodecanoyl, n-C12:0) + Diphosphate in the cytosol. 2-acyl-glycerophospho-glycerol acyltransferase (n-C12:0), encoded by k141_11_62.
- H+ + Phosphate + Cis-tetradec-7-enoyl-[acyl-carrier protein] (n-C14:1) -> Acyl carrier protein + Tetradecanoyl-phosphate (n-C14:1) in the cytosol. Acyl-(acyl carrier protein):phosphate acyltransferase (C14:1), encoded by k141_87_7 or (k141_87_7 and k141_87_8).
- Glycerol 3-phosphate + Tetradecanoyl-phosphate (n-C14:1) -> 1-tetradec-7-enoyl-sn-glycerol 3-phosphate + H+ + Phosphate in the cytosol. Acyl-phosphate:glycerol-3-phosphate acyltransferase (C14:1), encoded by k141_112_56.
- 1-tetradec-7-enoyl-sn-glycerol 3-phosphate + Cis-tetradec-7-enoyl-[acyl-carrier protein] (n-C14:1) -> Acyl carrier protein + 1,2-ditetradec-7-enoyl-sn-glycerol 3-phosphate in the cytosol. 1-tetradec-7-enoyl-sn-glycerol 3-phosphate O-acyltransferase (n-C14:1) (EC 2.3.1.51), no gene assigned.
- CTP + H+ + 1,2-ditetradec-7-enoyl-sn-glycerol 3-phosphate -> CDP-1,2-ditetradec-7-enoylglycerol + Diphosphate in the cytosol. CDP-diacylglycerol synthetase (n-C14:1) (EC 2.7.7.41), encoded by k141_72_149.
- CDP-1,2-ditetradec-7-enoylglycerol + Glycerol 3-phosphate -> CMP + H+ + Phosphatidylglycerophosphate (ditetradec-7-enoyl, n-C14:1) in the cytosol. Phosphatidylglycerol synthase (n-C14:1), encoded by k141_75_169.
- H2O + 1,2-ditetradec-7-enoyl-sn-glycerol 3-phosphate -> 1,2-Diacyl-sn-glycerol (ditetradec-7-enoyl, n-C14:1) + Phosphate in the cytosol. Phosphatidate phosphatase (n-C14:1), no gene assigned.
- 1,2-Diacyl-sn-glycerol (ditetradec-7-enoyl, n-C14:1) + ATP -> ADP + H+ + 1,2-ditetradec-7-enoyl-sn-glycerol 3-phosphate in the cytosol. Diacylglycerol kinase (n-C14:1), encoded by k141_112_84.
- H2O + Tetradecanoyl-phosphate (n-C14:1) -> 2 H+ + Phosphate + Tetradecenoate (n-C14:1) in the cytosol. Acylphosphatase (C14:1), encoded by k141_72_104.
- 2-Acyl-sn-glycero-3-phosphoethanolamine (n-C14:1) + ATP + Tetradecenoate (n-C14:1) -> AMP + Phosphatidylethanolamine (ditetradec-7-enoyl, n-C14:1) + Diphosphate in the cytosol. 2-acyl-glycerophospho-ethanolamine acyltransferase (n-C14:1), encoded by k141_11_62.
- 2-Acyl-sn-glycero-3-phosphoglycerol (n-C14:1) + ATP + Tetradecenoate (n-C14:1) -> AMP + Phosphatidylglycerol (ditetradec-7-enoyl, n-C14:1) + Diphosphate in the cytosol. 2-acyl-glycerophospho-glycerol acyltransferase (n-C14:1), encoded by k141_11_62.
- H+ + Cis-hexadec-9-enoyl-[acyl-carrier protein] (n-C16:1) + Phosphate -> Acyl carrier protein + Hexadecanoyl-phosphate (n-C16:1) in the cytosol. Acyl-(acyl carrier protein):phosphate acyltransferase (C16:1), encoded by k141_87_7 or (k141_87_7 and k141_87_8).
- Glycerol 3-phosphate + Hexadecanoyl-phosphate (n-C16:1) -> 1-hexadec-9-enoyl-sn-glycerol 3-phosphate + H+ + Phosphate in the cytosol. Acyl-phosphate:glycerol-3-phosphate acyltransferase (C16:1), encoded by k141_112_56.
- 1-hexadec-9-enoyl-sn-glycerol 3-phosphate + Cis-hexadec-9-enoyl-[acyl-carrier protein] (n-C16:1) -> Acyl carrier protein + 1,2-dihexadec-9-enoyl-sn-glycerol 3-phosphate in the cytosol. 1-hexadec-7-enoyl-sn-glycerol 3-phosphate O-acyltransferase (n-C16:1) (EC 2.3.1.51), no gene assigned.
- CTP + H+ + 1,2-dihexadec-9-enoyl-sn-glycerol 3-phosphate -> CDP-1,2-dihexadec-9-enoylglycerol + Diphosphate in the cytosol. CDP-diacylglycerol synthetase (n-C16:1) (EC 2.7.7.41), encoded by k141_72_149.
- CDP-1,2-dihexadec-9-enoylglycerol + Glycerol 3-phosphate -> CMP + H+ + Phosphatidylglycerophosphate (dihexadec-9-enoyl, n-C16:1) in the cytosol. Phosphatidylglycerol synthase (n-C16:1) (EC 2.7.8.5), encoded by k141_75_169.
- H2O + 1,2-dihexadec-9-enoyl-sn-glycerol 3-phosphate -> 1,2-Diacyl-sn-glycerol (dihexadec-9-enoyl, n-C16:1) + Phosphate in the cytosol. Phosphatidate phosphatase (n-C16:1), no gene assigned.
- 1,2-Diacyl-sn-glycerol (dihexadec-9-enoyl, n-C16:1) + ATP -> ADP + H+ + 1,2-dihexadec-9-enoyl-sn-glycerol 3-phosphate in the cytosol. Diacylglycerol kinase (n-C16:1), encoded by k141_112_84.
- H2O + Hexadecanoyl-phosphate (n-C16:1) -> 2 H+ + Hexadecenoate (n-C16:1) + Phosphate in the cytosol. Acylphosphatase (C16:1), encoded by k141_72_104.
- 2-Acyl-sn-glycero-3-phosphoethanolamine (n-C16:1) + ATP + Hexadecenoate (n-C16:1) -> AMP + Phosphatidylethanolamine (dihexadec-9enoyl, n-C16:1) + Diphosphate in the cytosol. 2-acyl-glycerophospho-ethanolamine acyltransferase (n-C16:1), encoded by k141_11_62.
- 2-Acyl-sn-glycero-3-phosphoglycerol (n-C16:1) + ATP + Hexadecenoate (n-C16:1) -> AMP + Phosphatidylglycerol (dihexadec-9-enoyl, n-C16:1) + Diphosphate in the cytosol. 2-acyl-glycerophospho-glycerol acyltransferase (n-C16:1), encoded by k141_11_62.
- Acetol cytosol + H+ + NADH -> (R)-Propane-1,2-diol + NAD+ in the cytosol. Aldose reductase (acetol), encoded by k141_70_18.
- 1,2-Diacyl-sn-glycerol (ditetradecanoyl, n-C14:0) + ATP -> ADP + H+ + 1,2-ditetradecanoyl-sn-glycerol 3-phosphate in the cytosol. Diacylglycerol kinase (n-C14:0), encoded by k141_112_84.
- CTP + H+ + 1,2-ditetradecanoyl-sn-glycerol 3-phosphate -> CDP-1,2-ditetradecanoylglycerol + Diphosphate in the cytosol. CDP-diacylglycerol synthetase (n-C14:0) (EC 2.7.7.41), encoded by k141_72_149.
- CDP-1,2-ditetradecanoylglycerol + Glycerol 3-phosphate -> CMP + H+ + Phosphatidylglycerophosphate (ditetradecanoyl, n-C14:0) in the cytosol. Phosphatidylglycerol synthase (n-C14:0), encoded by k141_75_169.
- 1,2-Diacyl-sn-glycerol (dihexadecanoyl, n-C16:0) + ATP -> ADP + H+ + 1,2-dihexadecanoyl-sn-glycerol 3-phosphate in the cytosol. Diacylglycerol kinase (n-C16:0) (EC 2.7.1.107), encoded by k141_112_84.
- CTP + H+ + 1,2-dihexadecanoyl-sn-glycerol 3-phosphate -> CDP-1,2-dihexadecanoylglycerol + Diphosphate in the cytosol. CDP-diacylglycerol synthetase (n-C16:0) (EC 2.7.7.41), encoded by k141_72_149.
- CDP-1,2-dihexadecanoylglycerol + Glycerol 3-phosphate -> CMP + H+ + Phosphatidylglycerophosphate (dihexadecanoyl, n-C16:0) in the cytosol. Phosphatidylglycerol synthase (n-C16:0) (EC 2.7.8.5), encoded by k141_75_169.
- H2O + Phosphatidylglycerophosphate (dihexadecanoyl, n-C16:0) -> Phosphatidylglycerol (dihexadecanoyl, n-C16:0) + Phosphate in the cytosol. Phosphatidylglycerol phosphate phosphatase (n-C16:0) (EC 3.1.3.27), encoded by k141_72_83.
- 2 Phosphatidylglycerol (dihexadecanoyl, n-C16:0) <-> Cardiolipin (tetrahexadecanoyl, n-C16:0) + Glycerol in the cytosol. Cardiolipin synthase (n-C16:0), encoded by k141_94_1.
- 1,2-Diacyl-sn-glycerol (dioctadecanoyl, n-C18:0) + ATP -> ADP + H+ + 1,2-dioctadecanoyl-sn-glycerol 3-phosphate in the cytosol. Diacylglycerol kinase (n-C18:0), encoded by k141_112_84.
- CTP + H+ + 1,2-dioctadecanoyl-sn-glycerol 3-phosphate -> CDP-1,2-dioctadecanoylglycerol + Diphosphate in the cytosol. CDP-diacylglycerol synthetase (n-C18:0) (EC 2.7.7.41), encoded by k141_72_149.
- CDP-1,2-dioctadecanoylglycerol + Glycerol 3-phosphate -> CMP + H+ + Phosphatidylglycerophosphate (dioctadecanoyl, n-C18:0) in the cytosol. Phosphatidylglycerol synthase (n-C18:0) (EC 2.7.8.5), encoded by k141_75_169.
- 1,2-Diacyl-sn-glycerol (dioctadec-11-enoyl, n-C18:1) + ATP -> ADP + H+ + 1,2-dioctadec-11-enoyl-sn-glycerol 3-phosphate in the cytosol. Diacylglycerol kinase (n-C18:1), encoded by k141_112_84.
- CTP + H+ + 1,2-dioctadec-11-enoyl-sn-glycerol 3-phosphate -> CDP-1,2-dioctadec-11-enoylglycerol + Diphosphate in the cytosol. CDP-diacylglycerol synthetase (n-C18:1) (EC 2.7.7.41), encoded by k141_72_149.
- CDP-1,2-dioctadec-11-enoylglycerol + Glycerol 3-phosphate -> CMP + H+ + Phosphatidylglycerophosphate (dioctadec-11-enoyl, n-C18:1) in the cytosol. Phosphatidylglycerol synthase (n-C18:1) (EC 2.7.8.5), encoded by k141_75_169.
- Dihydroxyacetone phosphate + H+ + NADH <-> Glycerol 3-phosphate + NAD+ in the cytosol. Glycerol 3 phosphate dehydrogenase  NAD (EC 1.1.1.8, 1.1.1.94), encoded by k141_75_29.
- Dodecanoyl-ACP (n-C12:0ACP) + Glycerol 3-phosphate -> 1-dodecanoyl-sn-glycerol 3-phosphate + Acyl carrier protein in the cytosol. Glycerol-3-phosphate acyltransferase (C12:0) (EC 2.3.1.15), encoded by k141_87_7 or k141_87_8.
- Glycerol 3-phosphate + Cis-tetradec-7-enoyl-[acyl-carrier protein] (n-C14:1) -> 1-tetradec-7-enoyl-sn-glycerol 3-phosphate + Acyl carrier protein in the cytosol. Glycerol-3-phosphate acyltransferase (C14:1) (EC 2.3.1.15), encoded by k141_87_8.
- Glycerol 3-phosphate + Cis-hexadec-9-enoyl-[acyl-carrier protein] (n-C16:1) -> 1-hexadec-9-enoyl-sn-glycerol 3-phosphate + Acyl carrier protein in the cytosol. Glycerol-3-phosphate acyltransferase (C16:1) (EC 2.3.1.15), encoded by k141_87_7 or k141_87_8.
- Sn-Glycero-3-phosphoethanolamine + H2O -> Ethanolamine + Glycerol 3-phosphate + H+ in the cytosol. Glycerophosphodiester phosphodiesterase (Glycerophosphoethanolamine) (EC 3.1.4.2, 3.1.4.46), no gene assigned.
- Glycerophosphoglycerol + H2O -> Glycerol 3-phosphate + Glycerol + H+ in the cytosol. Glycerophosphodiester phosphodiesterase (Glycerophosphoglycerol) (EC 3.1.4.46), no gene assigned.
- 2-tetradec-7-enoyl-sn-glycerol 3-phosphate + H2O -> Glycerol 3-phosphate + 2 H+ + Tetradecenoate (n-C14:1) in the cytosol. Lysophospholipase L2 (2-acylglycerophosphotidate, n-C14:1) (EC 3.1.1.5), no gene assigned.
- 2-hexadec-9-enoyl-sn-glycerol 3-phosphate + H2O -> Glycerol 3-phosphate + 2 H+ + Hexadecenoate (n-C16:1) in the cytosol. Lysophospholipase L2 (2-acylglycerophosphotidate, n-C16:1), no gene assigned.
- H2O + Phosphatidylglycerophosphate (didodecanoyl, n-C12:0) -> Phosphatidylglycerol (didodecanoyl, n-C12:0) + Phosphate in the periplasm. Phosphatidylglycerol phosphate phosphatase (periplasm, n-C14:0) (EC 3.1.3.27), no gene assigned.
- H2O + Phosphatidylglycerol (didodecanoyl, n-C12:0) -> 2-Acyl-sn-glycero-3-phosphoglycerol (n-C12:0) + Dodecanoate (n-C12:0) + H+ in the periplasm. Phospholipase A1 (phosphatidylglycerol, n-C12:0) (periplasm), no gene assigned.
- H2O + Phosphatidylglycerol (didodecanoyl, n-C12:0) -> 1-Acyl-sn-glycero-3-phosphoglycerol (n-C12:0) + Dodecanoate (n-C12:0) + H+ in the periplasm. Phospholipase A2 (phosphatidylglycerol, n-C12:0) (periplasm), no gene assigned.
- 1-Acyl-sn-glycero-3-phosphoglycerol (n-C12:0) + H2O -> Dodecanoate (n-C12:0) + Glycerophosphoglycerol + H+ in the periplasm. Lysophospholipase L1 (2-acylglycerophosphoglycerol, n-C12:0) (periplasm), no gene assigned.
- H2O + Phosphatidylglycerophosphate (ditetradecanoyl, n-C14:0) -> Phosphatidylglycerol (ditetradecanoyl, n-C14:0) + Phosphate in the periplasm. Phosphatidylglycerol phosphate phosphatase (periplasm, n-C14:0), no gene assigned.
- 2 Phosphatidylglycerol (ditetradecanoyl, n-C14:0) <-> Cardiolipin (tetratetradecanoyl, n-C14:0) + Glycerol in the periplasm. Cardiolipin synthase (periplasmic, n-C14:0), encoded by k141_94_1 or k141_94_3.
- Cardiolipin (tetratetradecanoyl, n-C14:0) + H2O -> H+ + 1,2-ditetradecanoyl-sn-glycerol 3-phosphate + Phosphatidylglycerol (ditetradecanoyl, n-C14:0) in the periplasm. Cardiolipin hydrolase (periplasm, n-C14:0), no gene assigned.
- H2O + 1,2-ditetradecanoyl-sn-glycerol 3-phosphate -> 1,2-Diacyl-sn-glycerol (ditetradecanoyl, n-C14:0) + Phosphate in the periplasm. Phosphatidate phosphatase (periplasmic, n-C14:0), no gene assigned.
- H2O + Phosphatidylglycerol (ditetradecanoyl, n-C14:0) -> 2-Acyl-sn-glycero-3-phosphoglycerol (n-C14:0) + H+ + Tetradecanoate (n-C14:0) in the periplasm. Phospholipase A1 (phosphatidylglycerol, n-C14:0) (periplasm), no gene assigned.
- 2 Phosphatidylglycerol (ditetradec-7-enoyl, n-C14:1) <-> Cardiolipin (tetratetradec-7-enoyl, n-C14:1) + Glycerol in the periplasm. Cardiolipin synthase (periplasmic, n-C14:1), encoded by k141_94_1 or k141_94_3.
- Cardiolipin (tetratetradec-7-enoyl, n-C14:1) + H2O -> H+ + 1,2-ditetradec-7-enoyl-sn-glycerol 3-phosphate + Phosphatidylglycerol (ditetradec-7-enoyl, n-C14:1) in the periplasm. Cardiolipin hydrolase (periplasm, n-C14:1), no gene assigned.
- H2O + 1,2-ditetradec-7-enoyl-sn-glycerol 3-phosphate -> 2-tetradec-7-enoyl-sn-glycerol 3-phosphate + Tetradecenoate (n-C14:1) in the periplasm. Phospholipase A1 (phosphatidate, n-C14:1) (periplasm) (EC 3.1.1.32), no gene assigned.
- H2O + Phosphatidylglycerol (ditetradec-7-enoyl, n-C14:1) -> 2-Acyl-sn-glycero-3-phosphoglycerol (n-C14:1) + H+ + Tetradecenoate (n-C14:1) in the periplasm. Phospholipase A1 (phosphatidylglycerol, n-C14:1) (periplasm), no gene assigned.
- 2 Phosphatidylglycerol (dihexadecanoyl, n-C16:0) <-> Cardiolipin (tetrahexadecanoyl, n-C16:0) + Glycerol in the periplasm. Cardiolipin synthase (periplasmic, n-C16:0), encoded by k141_94_1 or k141_94_3.
- Cardiolipin (tetrahexadecanoyl, n-C16:0) + H2O -> H+ + 1,2-dihexadecanoyl-sn-glycerol 3-phosphate + Phosphatidylglycerol (dihexadecanoyl, n-C16:0) in the periplasm. Cardiolipin hydrolase (periplasm, n-C16:0), no gene assigned.
- H2O + 1,2-dihexadecanoyl-sn-glycerol 3-phosphate -> 1,2-Diacyl-sn-glycerol (dihexadecanoyl, n-C16:0) + Phosphate in the periplasm. Phosphatidate phosphatase (periplasmic, n-C16:0) (EC 3.1.3.4), no gene assigned.
- 2 Phosphatidylglycerol (dihexadec-9-enoyl, n-C16:1) <-> Cardiolipin (tetrahexadec-9-enoyl, n-C16:1) + Glycerol in the periplasm. Cardiolipin synthase (periplasmic, n-C16:1), encoded by k141_94_1 or k141_94_3.
- Cardiolipin (tetrahexadec-9-enoyl, n-C16:1) + H2O -> H+ + 1,2-dihexadec-9-enoyl-sn-glycerol 3-phosphate + Phosphatidylglycerol (dihexadec-9-enoyl, n-C16:1) in the periplasm. Cardiolipin hydrolase (periplasm, n-C16:1), no gene assigned.
- H2O + 1,2-dihexadec-9-enoyl-sn-glycerol 3-phosphate -> 2-hexadec-9-enoyl-sn-glycerol 3-phosphate + Hexadecenoate (n-C16:1) in the periplasm. Phospholipase A1 (phosphatidate, n-C16:1) (periplasm), no gene assigned.
- H2O + Phosphatidylglycerol (dihexadec-9-enoyl, n-C16:1) -> 2-Acyl-sn-glycero-3-phosphoglycerol (n-C16:1) + H+ + Hexadecenoate (n-C16:1) in the periplasm. Phospholipase A1 (phosphatidylglycerol, n-C16:1) (periplasm), no gene assigned.
- 2 Phosphatidylglycerol (dioctadecanoyl, n-C18:0) <-> Cardiolipin (tetraoctadecanoyl, n-C18:0) + Glycerol in the periplasm. Cardiolipin synthase (periplasmic, n-C18:0), encoded by k141_94_1 or k141_94_3.
- Cardiolipin (tetraoctadecanoyl, n-C18:0) + H2O -> H+ + 1,2-dioctadecanoyl-sn-glycerol 3-phosphate + Phosphatidylglycerol (dioctadecanoyl, n-C18:0) in the periplasm. Cardiolipin hydrolase (periplasm, n-C18:0), no gene assigned.
- H2O + 1,2-dioctadecanoyl-sn-glycerol 3-phosphate -> 1,2-Diacyl-sn-glycerol (dioctadecanoyl, n-C18:0) + Phosphate in the periplasm. Phosphatidate phosphatase (periplasmic, n-C18:0), no gene assigned.
- H2O + Phosphatidylglycerol (dioctadecanoyl, n-C18:0) -> 2-Acyl-sn-glycero-3-phosphoglycerol (n-C18:0) + H+ + Octadecanoate (n-C18:0) in the periplasm. Phospholipase A1 (phosphatidylglycerol, n-C18:0) (periplasm), no gene assigned.
- 2 Phosphatidylglycerol (dioctadec-11-enoyl, n-C18:1) <-> Cardiolipin (tetraoctadec-11-enoyl, n-C18:1) + Glycerol in the periplasm. Cardiolipin synthase (periplasmic, n-C18:1), encoded by k141_94_1 or k141_94_3.
- Cardiolipin (tetraoctadec-11-enoyl, n-C18:1) + H2O -> H+ + 1,2-dioctadec-11-enoyl-sn-glycerol 3-phosphate + Phosphatidylglycerol (dioctadec-11-enoyl, n-C18:1) in the periplasm. Cardiolipin hydrolase (periplasm, n-C18:1), no gene assigned.
- H2O + 1,2-dioctadec-11-enoyl-sn-glycerol 3-phosphate -> 1,2-Diacyl-sn-glycerol (dioctadec-11-enoyl, n-C18:1) + Phosphate in the periplasm. Phosphatidate phosphatase (periplasmic, n-C18:1), no gene assigned.
- H2O + Phosphatidylglycerol (dioctadec-11-enoyl, n-C18:1) -> 2-Acyl-sn-glycero-3-phosphoglycerol (n-C18:1) + H+ + Octadecenoate (n-C18:1) in the periplasm. Phospholipase A1 (phosphatidylglycerol, n-C18:1) (periplasm), no gene assigned.
- H2O + Phosphatidylglycerophosphate (ditetradec-7-enoyl, n-C14:1) -> Phosphatidylglycerol (ditetradec-7-enoyl, n-C14:1) + Phosphate in the periplasm. Phosphatidylglycerol phosphate phosphatase (periplasm, n-C14:1), no gene assigned.
- H2O + Phosphatidylglycerophosphate (dihexadecanoyl, n-C16:0) -> Phosphatidylglycerol (dihexadecanoyl, n-C16:0) + Phosphate in the periplasm. Phosphatidylglycerol phosphate phosphatase (periplasm, n-C16:0) (EC 3.1.3.27), no gene assigned.
- H2O + Phosphatidylglycerophosphate (dihexadec-9-enoyl, n-C16:1) -> Phosphatidylglycerol (dihexadec-9-enoyl, n-C16:1) + Phosphate in the periplasm. Phosphatidylglycerol phosphate phosphatase (periplasm, n-C16:1) (EC 3.1.3.27), no gene assigned.
- H2O + Phosphatidylglycerophosphate (dioctadecanoyl, n-C18:0) -> Phosphatidylglycerol (dioctadecanoyl, n-C18:0) + Phosphate in the periplasm. Phosphatidylglycerol phosphate phosphatase (periplasm, n-C18:0) (EC 3.1.3.27), no gene assigned.
- H2O + Phosphatidylglycerophosphate (dioctadec-11-enoyl, n-C18:1) -> Phosphatidylglycerol (dioctadec-11-enoyl, n-C18:1) + Phosphate in the periplasm. Phosphatidylglycerol phosphate phosphatase (periplasm, n-C18:1) (EC 3.1.3.27), no gene assigned.
- H2O + Phosphatidylethanolamine (didodecanoyl, n-C12:0) -> 2-Acyl-sn-glycero-3-phosphoethanolamine (n-C12:0) + Dodecanoate (n-C12:0) + H+ in the periplasm. Phospholipase A1 (phosphatidylethanolamine, n-C12:0) (periplasm), no gene assigned.
- H2O + Phosphatidylethanolamine (ditetradec-7-enoyl, n-C14:1) -> 2-Acyl-sn-glycero-3-phosphoethanolamine (n-C14:1) + H+ + Tetradecenoate (n-C14:1) in the periplasm. Phospholipase A1 (phosphatidylethanolamine, n-C14:1) (periplasm), no gene assigned.
- H2O + Phosphatidylethanolamine (dihexadecanoyl, n-C16:0) -> 2-Acyl-sn-glycero-3-phosphoethanolamine (n-C16:0) + H+ + Hexadecanoate (n-C16:0) in the periplasm. Phospholipase A1 (phosphatidylethanolamine, n-C16:0) (periplasm) (EC 3.1.1.32), no gene assigned.
- H2O + Phosphatidylethanolamine (dihexadec-9enoyl, n-C16:1) -> 2-Acyl-sn-glycero-3-phosphoethanolamine (n-C16:1) + H+ + Hexadecenoate (n-C16:1) in the periplasm. Phospholipase A1 (phosphatidylethanolamine, n-C16:1) (periplasm), no gene assigned.
- H2O + Phosphatidylethanolamine (dioctadec-11-enoyl, n-C18:1) -> 2-Acyl-sn-glycero-3-phosphoethanolamine (n-C18:1) + H+ + Octadecenoate (n-C18:1) in the periplasm. Phospholipase A1 (phosphatidylethanolamine, n-C18:1) (periplasm), no gene assigned.
- H2O + 1,2-didodecanoyl-sn-glycerol 3-phosphate -> 1-dodecanoyl-sn-glycerol 3-phosphate + Dodecanoate (n-C12:0) + H+ in the periplasm. Phospholipase A2 (phosphatidate, n-C12:0) (periplasm) (EC 3.1.1.4), no gene assigned.
- 1-dodecanoyl-sn-glycerol 3-phosphate + H2O -> Dodecanoate (n-C12:0) + Glycerol 3-phosphate + H+ in the periplasm. Lysophospholipase L1 (2-acylglycerophosphotidate, n-C12:0) (periplasm) (EC 3.1.1.5), no gene assigned.